EMBL GEMs Achromobacter xylosoxidans NCTC10807: Glycolysis
Organism: Achromobacter xylosoxidans NCTC10807
3 reactions and 4 genes.
The model file names no subsystems; reactions are grouped by the subsystem or pathway that their identifiers have in BiGG, VMH, KEGG or MetaCyc, so a group may be only a fragment of its pathway.

reaction | equation | compartment | EC | gene rule | PMID
Dehydrogluconokinase | ATP + 2 H+ + 2-Dehydro-D-gluconate → ADP + 6-Phospho-2-dehydro-D-gluconate | cytosol | 2.7.1.13 | WP_024067837.1 | -
Phosphogluconate 2 dehydrogenase | NADPH + 6-Phospho-2-dehydro-D-gluconate ⇌ 6-Phospho-D-gluconate + 2 H+ + NADP+ | cytosol | 1.1.1.43 | WP_024069243.1 | -
GADktpp | FAD [cytosol] + D-Gluconate [periplasm] ⇌ FADH2 [cytosol] + 2-Dehydro-D-gluconate [periplasm] | several | 1.1.99.3 | WP_006384437.1 and WP_020928104.1 | -